Lysine metabolism in Streptococcus mutans TCI 125
Subsystem of AGORA2 Streptococcus mutans TCI 125, a genome-scale metabolic model of Streptococcus mutans TCI 125, version 2.01. It holds 11 reactions and 11 genes.

- N2-Acetyl-L-aminoadipyl-delta-phosphate + NADPH -> N2-Acetyl-L-aminoadipate semialdehyde + NADP+ + phosphate in the cytosol. Lysine biosynthesis AAA pathway 2/AcetylCoA to Lysine, encoded by I6L88_RS04405 or K75_RS0104360. MetaNetX MNXR22677.
- 2-Oxoglutarate + N6-Acetyl-LL-2,6-diaminoheptanedioate <-> N Acetyl L 2 amino 6 oxopimelate + L-glutamate in the cytosol. Acetyl-L,L-diaminopimelate aminotransferase (EC 2.6.1.-), encoded by K75_RS0100145. MetaNetX MNXR36038.
- H2O + NAD+ + L-saccharopinate(1-) <-> L-allysine + L-glutamate + H+ + NADH in the cytosol. N6-(L-1,3-Dicarboxypropyl)-L-lysine:NAD+ oxidoreductase, encoded by I6L88_RS03120. MetaNetX MNXR70279.
- H2O + Lysopine + NADP+ <-> H+ + L-lysine + NADPH + Pyruvate in the cytosol. N2-(D-1-carboxylethyl)-L-lysine:NADP+ oxidoreductase (L-lysine-forming), encoded by proC or K75_RS0108575.
- L-Aspartate 4-semialdehyde + Pyruvate -> 2,3-Dihydrodipicolinate + 2 H2O + H+ in the cytosol. dihydrodipicolinate synthase (EC 4.3.3.7), no gene assigned. MetaNetX MNXR1557.
- 2,3-Dihydrodipicolinate + H+ + NADPH -> NADP+ + 2,3,4,5-Tetrahydrodipicolinate in the cytosol. dihydrodipicolinate reductase (NADPH) (EC 1.3.1.26), encoded by WP_002268141.1. MetaNetX MNXR1556.
- NAD+ + 2,3,4,5-Tetrahydrodipicolinate <-> 2,3-Dihydrodipicolinate + H+ + NADH in the cytosol. 2,3,4,5-Tetrahydrodipicolinate:NAD+ oxidoreductase, encoded by WP_002268141.1.
- H2O + N6-Acetyl-LL-2,6-diaminoheptanedioate -> LL-2,6-Diaminoheptanedioate + Acetate in the cytosol. N-acetyl-L,L-diaminopimelate deacetylase irreversible, encoded by K75_RS0101340.
- LL-2,6-Diaminoheptanedioate <-> meso-2,6-Diaminoheptanedioate in the cytosol. diaminopimelate epimerase (EC 5.1.1.7), encoded by WP_002271134.1. MetaNetX MNXR1432.
- meso-2,6-Diaminoheptanedioate + H+ -> CO2 + L-lysine in the cytosol. diaminopimelate decarboxylase (EC 4.1.1.20), encoded by I6L88_RS01175 or K75_RS0107600. MetaNetX MNXR1430.
- L-2-Amino-6-oxopimelate -> H2O + H+ + 2,3,4,5-Tetrahydrodipicolinate in the cytosol. L-2-Amino-6-oxopimelate conversion to 2,3,4,5-Tetrahydrodipicolinate (spontaneous), no gene assigned. MetaNetX MNXR15641.

Genes: I6L88_RS04405, K75_RS0104360, K75_RS0100145, proC, K75_RS0108575, K75_RS0101340, I6L88_RS01175, K75_RS0107600, WP_002271134.1, WP_002268141.1, I6L88_RS03120